One subsystem of phaeogem Thalassiosira pseudonana, a genome-scale metabolic model of Thalassiosira pseudonana: 3 reactions and 7 genes.

1. 1,4-beta-D-mannan mannanohydrolase
   a β-(1,4)-D-mannan + H2O → 2 a β-(1,4)-mannan oligosaccharide  (cytosol)
   Genes: THAPSDRAFT_34186

2. phosphomannomutase
   α-D-mannose 1-phosphate ⇌ D-mannopyranose 6-phosphate  (cytosol)
   Genes: (THAPSDRAFT_22301) or (THAPSDRAFT_25753) or (THAPS_263111)

3. D-mannose-6-phosphate aldose-ketose-isomerase
   D-mannopyranose 6-phosphate ⇌ β-D-fructofuranose 6-phosphate  (cytosol)
   Genes: (THAPSDRAFT_9679) or (THAPS_17262) or (THAPSDRAFT_bd780)

Genes: THAPSDRAFT_34186, THAPSDRAFT_9679, THAPS_17262, THAPSDRAFT_bd780, THAPSDRAFT_22301, THAPSDRAFT_25753, THAPS_263111

Subsystem: beta-(1,4)-mannan degradation